One subsystem of BdiazoModel (Matthews-Research-Group/Maize-Rhizobia-AMF_FBA), a genome-scale metabolic model of an organism or community that the file does not name: 4 reactions and 16 genes.

reaction | equation | compartment | EC | gene rule | PMID
3-Oxopropanoate:NAD+ oxidoreductase | H2O + NAD+ + Malonate semialdehyde <-> 2 H+ + NADH + Malonate | cytoplasm | 1.2.1.15 | - | -
Acetyl-CoA:malonate CoA-transferase | Acetyl-CoA + Malonate <-> Malonyl-CoA + Acetate | cytoplasm | 2.8.3.3 | - | -
Malonyl-CoA carboxy-lyase (acetyl-CoA-forming) | H+ + Malonyl-CoA -> Acetyl-CoA + CO2 | cytoplasm | 4.1.1.9 | blr6729 | -
Propanoyl-CoA:(acceptor) 2,3-oxidoreductase | FADH2 + Propenoyl-CoA <-> H+ + Propanoyl-CoA + FAD | cytoplasm | 1.3.8.7 | bll0958 or bll2940 or bll6283 or bll6363 or bll6377 or bll6791 or blr0119 or blr0120 or blr0138 or blr0981 or blr2947 or blr2989 or blr3304 or blr3437 or blr7270 | -

Subsystem: bja00410